Miscellaneous in an organism or community that the file does not name
Subsystem of Leaf41 (apachecolab/GEM-Generation-Pipeline), a genome-scale metabolic model of an organism or community that the file does not name. It holds 14 reactions and 15 genes.

1. 3-Methyl-2-oxopentanoate:lipoamide oxidoreductase(decarboxylating and acceptor-2-methylpropanoylating) (3M2OPLOXRD), EC 1.2.4.4
   (S)-3-Methyl-2-oxopentanoate + H+ + Lipoamide → S-(2-Methylbutanoyl)-dihydrolipoamide + CO_2  (cytosol)
   MetaNetX MNXR190442

2. Oxoglutarate dehydrogenase (lipoamide) (AKGDa), EC 1.2.4.2
   2-Oxoglutarate + H+ + Lipoamide ⇌ CO_2 + S Succinyldihydrolipoamide  (cytosol)
   Genes: WP_056848444.1
   MetaNetX MNXR152935

3. HCO3 equilibration reaction (HCO3E), EC 4.2.1.1
   CO_2 + H_2O ⇌ H+ + Bicarbonate  (cytosol)
   Genes: WP_056848570.1 or WP_056848571.1 (can also be spontaneous)
   Rhea 10748, 10749; KEGG R00132; R10092; MetaNetX MNXR100482

4. Oxoglutarate dehydrogenase (dihydrolipoamide S-succinyltransferase) (AKGDb), EC 2.3.1.61
   CoA + S Succinyldihydrolipoamide → Dihydrolipoamide + Succinyl-CoA  (cytosol)
   Genes: WP_056848445.1
   MetaNetX MNXR152932

5. Glutaryl CoAdihydrolipoamide S succinyltransferase (GLCOASYNT), EC 2.3.1.61
   S-Glutaryldihydrolipoamide + CoA ⇌ Dihydrolipoamide + Glutaryl-CoA mitochondria  (cytosol)
   Genes: WP_056848444.1 or WP_056848445.1
   MetaNetX MNXR145032

6. D-alanine-D-alanine ligase (reversible) (ALAALAr), EC 6.3.2.4
   2 D-Alanine + ATP ⇌ ADP + D-Alanyl-D-alanine + H+ + Phosphate  (cytosol)
   Genes: WP_056849285.1
   Rhea 11224, 11225; KEGG R01150; MetaNetX MNXR190644

7. Alcohol dehydrogenase  glycerol  NADP (ALCD19y), EC 1.1.1.2, 1.1.1.21, 1.1.1.372, 1.1.1.72
   D-Glyceraldehyde + H+ + NADPH ⇌ Glycerol + NADP+  (cytosol)
   Genes: WP_056848185.1 or WP_056849053.1 or WP_056849525.1
   Rhea 23592, 23593; KEGG R01041; MetaNetX MNXR95711

8. Cyanide sulfurtransferase (CYANST), EC 2.8.1.1
   Hydrogen cyanide + Thiosulfate → H+ + Sulfite + Thiocyanate  (cytosol)
   Genes: WP_056851064.1
   Rhea 16881, 16882; MetaNetX MNXR151670

9. Ferroxidase (FEROc), EC 1.16.3.1
   4 Iron (II) + 4 H+ + O_2 → 4 Iron (III) + 2 H_2O  (cytosol)
   Genes: WP_056849995.1
   Rhea 11148, 11149; KEGG R00078; MetaNetX MNXR99561

10. Inorganic triphosphatase (PPA2), EC 3.6.1.25
   H_2O + Inorganic triphosphate → H+ + Phosphate + Diphosphate  (cytosol)
   Genes: WP_056848607.1 or WP_056849046.1
   Rhea 14157, 14158; KEGG R00138; MetaNetX MNXR103069

11. Inorganic diphosphatase (one proton translocation) (periplasm) (PPA_1pp), EC 3.6.1.1
   H_2O [cytosol] + Diphosphate [cytosol] → H+ [periplasm] + 2 Phosphate [cytosol]
   Genes: WP_056849404.1
   Rhea 24576, 24577; MetaNetX MNXR145287

12. Ferroxidase (FEROpp), EC 1.16.3.1
   4 Iron (II) + 4 H+ + O_2 → 4 Iron (III) + 2 H_2O  (periplasm)
   Genes: WP_056849932.1
   Rhea 11148, 11149; KEGG R00078; MetaNetX MNXR99561

13. G glutamyltransferase (GTMLT), EC 2.3.2.2
   L-Alanine + Reduced glutathione → Cys Gly + 5 L Glutamyl L alanine  (cytosol)
   Genes: WP_056849248.1
   MetaNetX MNXR145135

14. 2 Oxoadipatelipoamde 2 oxidoreductase decarboxylating and acceptor succinylating (OXOADLR), EC 1.2.4.2
   2 Oxoadipate + H+ + Lipoamide → S-Glutaryldihydrolipoamide + CO_2  (cytosol)
   Genes: WP_056848445.1
   MetaNetX MNXR145847

Genes: WP_056848444.1, WP_056848445.1, WP_056849285.1, WP_056848185.1, WP_056849053.1, WP_056849525.1, WP_056851064.1, WP_056849995.1, WP_056849932.1, WP_056849248.1, WP_056848570.1, WP_056848571.1, WP_056848607.1, WP_056849046.1, WP_056849404.1